One subsystem of cdm-no_metals_controlContext_Model (extrevaro/e-merlin), a genome-scale metabolic model of Pseudomonas putida KT2440: 44 reactions and 25 genes.
The model file names no subsystems; reactions are grouped by the subsystem or pathway that their identifiers have in BiGG, VMH, KEGG or MetaCyc, so a group may be only a fragment of its pathway.

reaction | equation | compartment | EC | gene rule | PMID
Acyl-CoA dehydrogenase (octadecanoyl-CoA) | FAD + Stearoyl-CoA (n-C18:0CoA) ⇌ FADH2 + Trans-Octadec-2-enoyl-CoA | cytosol | - | PP_0368 or PP_1893 | -
3-hydroxyacyl-CoA dehydratase (3-hydroxyoctadecanoyl-CoA) | (S)-3-Hydroxyoctadecanoyl-CoA ⇌ H2O + Trans-Octadec-2-enoyl-CoA | cytosol | 4.2.1.134, 4.2.1.17 | PP_2136 or PP_2217 | -
3-hydroxyacyl-CoA dehydratase (3-hydroxyoctanoyl-CoA) | (S)-3-Hydroxyoctanoyl-CoA ⇌ H2O + Trans-Oct-2-enoyl-CoA | cytosol | 4.2.1.17, 4.2.1.74 | PP_2047 or PP_2136 or PP_2217 | -
Acyl-CoA dehydrogenase (octanoyl-CoA) | FAD + Octanoyl-CoA (n-C8:0CoA) ⇌ FADH2 + Trans-Oct-2-enoyl-CoA | cytosol | 1.3.3.6, 1.3.8.7, 1.3.8.8 | PP_1893 or PP_2039 or PP_2048 | -
3-hydroxyacyl-CoA dehydratase (3-hydroxydecanoyl-CoA) | (S)-3-Hydroxydecanoyl-CoA ⇌ Trans-Dec-2-enoyl-CoA + H2O | cytosol | 4.2.1.17, 4.2.1.74 | PP_2047 or PP_2136 or PP_2217 | -
Acyl-CoA dehydrogenase (decanoyl-CoA) | Decanoyl-CoA (n-C10:0CoA) + FAD ⇌ Trans-Dec-2-enoyl-CoA + FADH2 | cytosol | 1.3.99.3 | PP_1893 or PP_2039 or PP_2048 or PP_2437 | -
3-hydroxyacyl-CoA dehydratase (3-hydroxydodecanoyl-CoA) | (S)-3-Hydroxydodecanoyl-CoA ⇌ Trans-Dodec-2-enoyl-CoA + H2O | cytosol | 4.2.1.17, 4.2.1.74 | PP_2047 or PP_2136 or PP_2217 | -
Acyl-CoA dehydrogenase (dodecanoyl-CoA) | Dodecanoyl-CoA (n-C12:0CoA) + FAD ⇌ Trans-Dodec-2-enoyl-CoA + FADH2 | cytosol | 1.3.3.6, 1.3.8.7, 1.3.8.8 | PP_1893 or PP_2039 or PP_2048 or PP_2437 | -
3-hydroxyacyl-CoA dehydratase (3-hydroxytetradecanoyl-CoA) | (S)-3-Hydroxytetradecanoyl-CoA ⇌ H2O + Trans-Tetradec-2-enoyl-CoA | cytosol | 4.2.1.17, 4.2.1.74 | PP_2047 or PP_2136 or PP_2217 | -
Acyl-CoA dehydrogenase (tetradecanoyl-CoA) | FAD + Tetradecanoyl-CoA (n-C14:0CoA) ⇌ FADH2 + Trans-Tetradec-2-enoyl-CoA | cytosol | 1.3.3.6, 1.3.8.7, 1.3.8.8 | PP_1893 or PP_2039 or PP_2048 or PP_2437 | -
3-hydroxyacyl-CoA dehydratase (3-hydroxyhexadecanoyl-CoA) | (S)-3-Hydroxyhexadecanoyl-CoA ⇌ H2O + Trans-Hexadec-2-enoyl-CoA | cytosol | 4.2.1.17, 4.2.1.74 | PP_2136 or PP_2217 | -
Acyl-CoA dehydrogenase (hexadecanoyl-CoA) | FAD + Palmitoyl-CoA (n-C16:0CoA) ⇌ FADH2 + Trans-Hexadec-2-enoyl-CoA | cytosol | 1.3.3.6, 1.3.8.7, 1.3.8.8 | PP_0368 or PP_1893 | -
3-hydroxyacyl-CoA dehydrogenase (acetoacetyl-CoA) | (S)-3-Hydroxybutanoyl-CoA + NAD+ → Acetoacetyl-CoA + H+ + NADH | cytosol | 1.1.1.35 | PP_2136 or PP_2214 or PP_3755 | -
3-ketoacyl-CoA thiolase | Acetoacetyl-CoA + CoA → 2 Acetyl-CoA | cytosol | 2.3.1.9 | PP_2137 or PP_2215 | -
Beta-ketoacyl-ACP synthase (2) | Acetyl-CoA + H+ + Malonyl-[acyl-carrier protein] → Acetoacetyl-ACP + CO2 + CoA | cytosol | 2.3.1.180 | PP_4379 or PP_4545 | -
Acetyl-CoA C-acetyltransferase | 2 Acetyl-CoA ⇌ Acetoacetyl-CoA + CoA | cytosol | 2.3.1.9 | PP_2051 or PP_3754 or PP_4636 | -
Acetyl-CoA carboxylase | Acetyl-CoA + ATP C10H12N5O13P3 + Bicarbonate → ADP C10H12N5O10P2 + H+ + Malonyl CoA C24H33N7O19P3S + Phosphate | cytosol | 6.4.1.2 | PP_0558 and PP_0559 and PP_1607 and PP_1996 | -
Malonyl-CoA-ACP transacylase | Acyl carrier protein + Malonyl CoA C24H33N7O19P3S ⇌ CoA + Malonyl-[acyl-carrier protein] | cytosol | 2.3.1.-, 2.3.1.0, 2.3.1.39 | PP_1913 and PP_1915 | -
Beta-ketoacyl-ACP synthase | Acetyl-ACP + H+ + Malonyl-[acyl-carrier protein] → Acyl carrier protein + Acetoacetyl-ACP + CO2 | cytosol | 2.3.1.-, 2.3.1.179, 2.3.1.180 | PP_4175 | -
Malonyl-ACP decarboxylase | H+ + Malonyl-[acyl-carrier protein] → Acetyl-ACP + CO2 | cytosol | 2.3.1, 4.1.1.87 | PP_4175 | -
3-hydroxyacyl-CoA dehydrogenase (3-oxohexanoyl-CoA) | (S)-3-Hydroxyhexanoyl-CoA + NAD+ → 3-Oxohexanoyl-CoA + H+ + NADH | cytosol | 1.1.1.211, 1.1.1.35 | PP_2136 or PP_2214 | -
3-ketoacyl-CoA thiolase | 3-Oxohexanoyl-CoA + CoA → Acetyl-CoA + Butanoyl-CoA | cytosol | - | PP_2137 or PP_2215 | -
Acyl-CoA dehydrogenase (butanoyl-CoA) | Butanoyl-CoA + FAD ⇌ Crotonoyl-CoA + FADH2 | cytosol | 1.3.3.6, 1.3.8.1, 1.3.8.7 | PP_1893 or PP_2216 | -
3-hydroxyacyl-CoA dehydratase (3-hydroxybutanoyl-CoA) | (S)-3-Hydroxybutanoyl-CoA ⇌ Crotonoyl-CoA + H2O | cytosol | 4.2.1.150, 4.2.1.17, 4.2.1.55 | PP_2136 or PP_2217 | -
3-hydroxyacyl-CoA dehydrogenase (3-oxooctanoyl-CoA) | (S)-3-Hydroxyoctanoyl-CoA + NAD+ → 3-Oxooctanoyl-CoA + H+ + NADH | cytosol | 1.1.1.211, 1.1.1.35 | PP_2136 or PP_2214 | -
3-ketoacyl-CoA thiolase | 3-Oxooctanoyl-CoA + CoA → Acetyl-CoA + Hexanoyl-CoA (n-C6:0CoA) | cytosol | - | PP_2137 or PP_2215 | -
Acyl-CoA dehydrogenase (hexanoyl-CoA) | FAD + Hexanoyl-CoA (n-C6:0CoA) ⇌ FADH2 + Trans-Hex-2-enoyl-CoA | cytosol | 1.3.99.3 | PP_1893 or PP_2039 or PP_2048 or PP_2216 | -
3-hydroxyacyl-CoA dehydratase (3-hydroxyhexanoyl-CoA) | (S)-3-Hydroxyhexanoyl-CoA ⇌ H2O + Trans-Hex-2-enoyl-CoA | cytosol | 4.2.1.17, 4.2.1.74 | PP_2047 or PP_2136 or PP_2217 | -
3-hydroxyacyl-CoA dehydrogenase (3-oxodecanoyl-CoA) | (S)-3-Hydroxydecanoyl-CoA + NAD+ → 3-Oxodecanoyl-CoA + H+ + NADH | cytosol | 1.1.1.211, 1.1.1.35 | PP_2136 or PP_2214 | -
3-ketoacyl-CoA thiolase | 3-Oxodecanoyl-CoA + CoA → Acetyl-CoA + Octanoyl-CoA (n-C8:0CoA) | cytosol | - | PP_2137 or PP_2215 | -
3-hydroxyacyl-CoA dehydrogenase (3-oxododecanoyl-CoA) | (S)-3-Hydroxydodecanoyl-CoA + NAD+ → 3-Oxododecanoyl-CoA + H+ + NADH | cytosol | 1.1.1.211, 1.1.1.35 | PP_2136 or PP_2214 | -
3-ketoacyl-CoA thiolase | 3-Oxododecanoyl-CoA + CoA → Acetyl-CoA + Decanoyl-CoA (n-C10:0CoA) | cytosol | - | PP_2137 or PP_2215 | -
3-hydroxyacyl-CoA dehydrogenase (3-oxotetradecanoyl-CoA) | (S)-3-Hydroxytetradecanoyl-CoA + NAD+ → 3-Oxotetradecanoyl-CoA + H+ + NADH | cytosol | 1.1.1.211, 1.1.1.35 | PP_2136 or PP_2214 | -
3-ketoacyl-CoA thiolase | 3-Oxotetradecanoyl-CoA + CoA → Acetyl-CoA + Dodecanoyl-CoA (n-C12:0CoA) | cytosol | - | PP_2137 or PP_2215 | -
3-hydroxyacyl-CoA dehydrogenase (3-oxohexadecanoyl-CoA) | (S)-3-Hydroxyhexadecanoyl-CoA + NAD+ → 3-Oxohexadecanoyl-CoA + H+ + NADH | cytosol | 1.1.1.211, 1.1.1.35 | PP_2136 or PP_2214 | -
3-ketoacyl-CoA thiolase | 3-Oxohexadecanoyl-CoA + CoA → Acetyl-CoA + Tetradecanoyl-CoA (n-C14:0CoA) | cytosol | - | PP_2137 or PP_2215 | -
3-hydroxyacyl-CoA dehydrogenase (3-oxooctadecanoyl-CoA) | (S)-3-Hydroxyoctadecanoyl-CoA + NAD+ → 3-Oxooctadecanoyl-CoA + H+ + NADH | cytosol | 1.1.1.35 | PP_2136 or PP_2217 | -
Acetyl-CoA acyltransferase (hexadecanoyl-CoA), (r) | 3-Oxooctadecanoyl-CoA + CoA → Acetyl-CoA + Palmitoyl-CoA (n-C16:0CoA) | cytosol | - | PP_2137 or PP_2215 | -
3-hydroxyacyl-CoA dehydrogenase (3-hydroxyacyl-CoA dehydrogenase (3-oxovaleryl-CoA)) | 3-Hydroxypentoyl-CoA + NAD+ → 3-Ocopentanoyl-CoA + H+ + NADH | cytosol | - | PP_2136 or PP_2214 | -
Acetyl-CoA C-acyltransferase (3-oxovaleryl-CoA) | 3-Ocopentanoyl-CoA + CoA → Acetyl-CoA + Propanoyl-CoA | cytosol | - | PP_2137 or PP_2215 | -
3-cis-2-trans-enoyl-CoA isomerase | Hexadecenoyl-CoA (n-C16:1CoA) → Trans-Hexadec-2-enoyl-CoA | cytosol | 5.3.3.8 | PP_2136 | -
3-cis-2-trans-enoyl-CoA isomerase | Octadecenoyl-CoA (n-C18:1CoA) → Trans-Octadec-2-enoyl-CoA | cytosol | 5.3.3.8 | PP_2136 | -
3-cis-2-trans-enoyl-CoA isomerase | Tetradecenoyl-CoA (n-C14:1CoA) → Trans-Tetradec-2-enoyl-CoA | cytosol | 5.3.3.8 | PP_2136 | -
3-hydroxyacyl-CoA dehydratase (3-hydroxypentanoyl-CoA) | 3-Hydroxypentoyl-CoA ⇌ H2O + Pent-2-enoyl-CoA | cytosol | - | PP_2136 or PP_2217 | -

Subsystem: Membrane Lipid Metabolism